One subsystem of Brevibacillus_laterosporus_GI-9_SEED_model (opencobra/COBRA.papers), a genome-scale metabolic model of Brevibacillus laterosporus: 8 reactions and 8 genes.
The model file names no subsystems; reactions are grouped by the subsystem or pathway that their identifiers have in BiGG, VMH, KEGG or MetaCyc, so a group may be only a fragment of its pathway.

1. (S)-Lactate:ferricytochrome-c 2-oxidoreductase, EC 1.1.2.3
   2 Cytochrome c3+ + L-Lactate <-> Pyruvate + 2 H+ + 2 Cytochrome c2+  (cytosol_0)
   Genes: BLGI_RS18200

2. Lactate ferricytochrome c 2 oxidoreductase, EC 1.1.2.4
   2 Cytochrome c3+ + D-Lactate <-> Pyruvate + 2 H+ + 2 Cytochrome c2+  (cytosol_0)
   Genes: BLGI_RS01850

3. Lactate NAD plus oxidoreductase, EC 1.1.1.28
   NAD + D-Lactate <-> NADH + Pyruvate + H+  (cytosol_0)
   Genes: BLGI_RS01850

4. Acetyl-CoA:formate C-acetyltransferase, EC 2.3.1.54
   Acetyl-CoA + Formate <-> CoA + Pyruvate  (cytosol_0)
   Genes: BLGI_RS00880 or BLGI_RS00875

5. S Lactoylglutathione hydrolase, EC 3.1.2.6
   H2O + (R)-S-Lactoylglutathione -> GSH + H+ + D-Lactate  (cytosol_0)
   Genes: BLGI_RS11790

6. acetyl CoA glyoxylate C acetyltransferase thioester hydrolysing carboxymethyl forming, EC 2.3.3.9, 4.1.3.2
   H2O + Acetyl-CoA + Glyoxalate -> CoA + H+ + L-Malate  (cytosol_0)
   Genes: BLGI_RS14455

7. (S)-Malate:(acceptor) oxidoreductase, EC 1.1.5.4
   FAD + H+ + L-Malate <-> Oxaloacetate + FADH2  (cytosol_0)
   Genes: BLGI_RS17890

8. (S)-Malate:NADP+ oxidoreductase(oxaloacetate-decarboxylating), EC 1.1.1.40
   NADP + L-Malate -> NADPH + CO2 + Pyruvate  (cytosol_0)
   Genes: BLGI_RS01540

Genes: BLGI_RS17890, BLGI_RS01850, BLGI_RS18200, BLGI_RS01540, BLGI_RS11790, BLGI_RS00880, BLGI_RS00875, BLGI_RS14455

Subsystem: Pyruvate metabolism